Organism: Homo sapiens
Category: Metabolic

Reactions and transport:
1. NADH + Dihydroxyacetone phosphate + Hydrogen Ion => NAD + Glycerol 3-phosphate; enzyme: Glycerol-3-phosphate dehydrogenase [NAD(+)], cytoplasmic (GPD1)
2. Glycerol 3-phosphate + Erucoyl-CoA => Coenzyme A + LPA(22:1(13Z)/0:0); enzyme: Glycerol-3-phosphate acyltransferase 1, mitochondrial (GPAM)
3. LPA(22:1(13Z)/0:0) + Pentadecanoyl-CoA => Coenzyme A + PA(22:1(13Z)/15:0); enzyme: 1-acyl-sn-glycerol-3-phosphate acyltransferase alpha (AGPAT1)
4. Water + PA(22:1(13Z)/15:0) => DG(22:1(13Z)/15:0/0:0) + Phosphate; enzyme: Phosphatidate phosphatase LPIN1 (LPIN1)
5. DG(22:1(13Z)/15:0/0:0) + Docosadienoyl-CoA => Coenzyme A + TG(22:1(13Z)/15:0/22:2(13Z,16Z)); enzyme: Diacylglycerol O-acyltransferase 1 (DGAT1)

Linked pathways:
Glycolysis via Dihydroxyacetone phosphate

Proteins:
Glycerol-3-phosphate acyltransferase 1, mitochondrial (GPAM, Q9HCL2); Glycerol-3-phosphate dehydrogenase [NAD(+)], cytoplasmic (GPD1, P21695); 1-acyl-sn-glycerol-3-phosphate acyltransferase alpha (AGPAT1, Q99943); Diacylglycerol O-acyltransferase 1 (DGAT1, O75907); Phosphatidate phosphatase LPIN1 (LPIN1, Q14693)

Metabolites:
Coenzyme A; DG(22:1(13Z)/15:0/0:0); Dihydroxyacetone phosphate; Docosadienoyl-CoA; Erucoyl-CoA; Glycerol 3-phosphate; Hydrogen Ion; LPA(22:1(13Z)/0:0); NAD; NADH; PA(22:1(13Z)/15:0); Pentadecanoyl-CoA; Phosphate; TG(22:1(13Z)/15:0/22:2(13Z,16Z)); Water

Description:
A triglyceride (TG, triacylglycerol, TAG, or triacylglyceride) is an ester derived from glycerol and three fatty acids. Triglycerides are the main constituents of body fat in humans and other animals, as well as vegetable fat. They are also present in the blood to enable the bidirectional transference of adipose fat and blood glucose from the liver, and are a major component of human skin oils. (Wikipedia) De novo biosynthesis of triglycerides is also known as the phosphatidic acid pathway, and it is mainly associated with the liver and adipose tissue. All membrane-localized enzymes are coloured dark green in the image. First, dihydroxyacetone phosphate (or glycerone phosphate) from glycolysis is used by the cytosolic enzyme glycerol-3-phosphate dehydrogenase [NAD(+)] to synthesize sn-glycerol 3-phosphate. Second, the mitochondrial outer membrane enzyme glycerol-3-phosphate acyltransferase esterifies an acyl-group to the sn-1 position of sn-glycerol 3-phosphate to form 1-acyl-sn-glycerol 3-phosphate (lysophosphatidic acid or LPA). The next three steps are localized to the endoplasmic reticulum membrane. The enzyme 1-acyl-sn-glycerol-3-phosphate acyltransferase converts LPA into phosphatidic acid (1,2-diacyl-sn-glycerol 3-phosphate) by esterifying an acyl-group to the sn-2 position of the glycerol backbone. Next, magnesium-dependent phosphatidate phosphatase catalyzes the conversion of phosphatidic acid into diacylglycerol. Last, the enzyme diacylglycerol O-acyltransferase synthesizes triacylglycerol from diacylglycerol and a fatty acyl-CoA.

References:
PMID 18238778, PMID 21873652, PMID 16214399, PMID 8944226, PMID 24549054, PMID 7772607, PMID 14702039, PMID 17974005

Pathway: De Novo Triacylglycerol Biosynthesis TG(22:1(13Z)/15:0/22:2(13Z,16Z)) (SMP0023418, PW024293)